purine nucleobases degradation I (anaerobic) in an organism or community that the file does not name
Subsystem of CG (cumbof/muODE), a genome-scale metabolic model of an organism or community that the file does not name. It holds 5 reactions and 7 genes.

- ATP + Acetate <-> ADP + Acetylphosphate in the cytosol. ATP:acetate phosphotransferase (EC 2.7.2.1), encoded by CP102272_1_2042 or CP102272_1_3033.
- ATP + Propionate <-> ADP + Propionyl phosphate in the cytosol. ATP:propanoate phosphotransferase (EC 2.7.2.15, 2.7.2.1), encoded by CP102272_1_2042 or CP102272_1_3033.
- H2O + 5-10-Methenyltetrahydrofolate <-> H+ + 10-Formyltetrahydrofolate in the cytosol. 5,10-Methenyltetrahydrofolate 5-hydrolase(decyclizing) (EC 3.5.4.9), encoded by CP102272_1_1413.
- H2O + H+ + Guanine -> NH3 + XAN in the cytosol. Guanine aminohydrolase (EC 3.5.4.3), encoded by CP102272_1_125.
- Phosphate + H+ + Glycine + trdrd -> H2O + NH3 + Acetylphosphate + trdox in the cytosol. acetyl-phosphate ammonia:thioredoxin disulfide oxidoreductase(glycine-forming) (EC 1.21.4.2), encoded by CP102272_1_4118 and (CP102272_1_4125 or CP102272_1_4126).